Biosynthesis of unsaturated fatty acids in Shigella flexneri 2a str. 301
Subsystem of Path2Models BMID000000140653, a genome-scale metabolic model of Shigella flexneri 2a str. 301. It holds 12 reactions and 13 genes.
The model assigns no subsystems; reactions are grouped by the KEGG pathway of their KEGG reaction, so a group may be only a fragment of its pathway. Arrows are two-way because the pipeline did not curate directions.

1. R07765, EC 1.3.1.93
   H(+) + NADH(2-) + (2E)-Octadecenoyl-[acp] <-> Octadecanoyl-[acyl-carrier protein] + NAD(+)  (intracellular)
   Genes: fabI [SF1293]

2. R07764, EC 4.2.1.134
   H2O + (2E)-Octadecenoyl-[acp] <-> 3-Hydroxyoctadecanoyl-[acp]  (intracellular)
   Genes: fabZ [SF0170]

3. R07763, EC 1.1.1.100
   H(+) + 3-Oxostearoyl-[acp] + NADPH <-> 3-Hydroxyoctadecanoyl-[acp] + NADP(+)  (intracellular)
   Genes: fabG [SF1097]

4. R07759, EC 1.1.1.-, 1.1.1.211, 1.1.1.330
   H(+) + 3-oxooctadecanoyl-CoA(4-) + NADPH <-> 3-hydroxyoctadecanoyl-CoA(4-) + NADP(+)  (intracellular)
   Genes: fabG [SF1097]

5. R07760, EC 4.2.1.-, 4.2.1.134, 4.2.1.17, 4.2.1.74
   H2O + trans-2-octadecenoyl-CoA(4-) <-> 3-hydroxyoctadecanoyl-CoA(4-)  (intracellular)

6. R07761, EC 1.3.1.-, 1.3.1.38
   H(+) + NADPH + trans-2-octadecenoyl-CoA(4-) <-> stearoyl-CoA(4-) + NADP(+)  (intracellular)

7. Stearoyl-CoA hydrolase, EC 3.1.2.2, 3.1.2.20
   H2O + stearoyl-CoA(4-) <-> H(+) + CoA + stearate  (intracellular)
   Genes: tesB [SF0397]

8. R07762, EC 2.3.1.179, 2.3.1.199, 2.3.1.41
   CO(2) + 3-Oxostearoyl-[acp] + holo-[acyl-carrier protein] <-> carboxyacetyl-[acyl-carrier protein] + palmitoyl-[acyl-carrier protein]  (intracellular)
   Genes: fabF [SF1099] or fabB [SF2399]

9. R07951, EC 4.2.1.-
   H2O + (2E,6Z,9Z,12Z,15Z,18Z)-Tetracosahexa-2,6,9,12,15,18-enoyl-CoA <-> (6Z,9Z,12Z,15Z,18Z)-3-Hydroxytetracosapenta-6,9,12,15,18-enoyl-CoA  (intracellular)
   Genes: fadJ [SF2419] or fadB [SF3922]

10. Palmitoyl-CoA hydrolase, EC 3.1.2.2, 3.1.2.22
   H2O + palmitoyl-CoA <-> H(+) + palmitate + CoA  (intracellular)
   Genes: yciA [SF1256] or tesB [SF0397] or fadD [SF1423] or MetaCyc_GD39_218545_MONOMER or MetaCyc_GD39_219258_MONOMER or MetaCyc_GD39_220365_MONOMER

11. Oleoyl-CoA hydrolase, EC 3.1.2.-, 3.1.2.2, 3.1.2.20
   H2O + oleoyl-CoA(4-) <-> H(+) + CoA + oleate  (intracellular)
   Genes: tesB [SF0397]

12. R07935, EC 4.2.1.-, 4.2.1.74
   H2O + (2E,6Z,9Z,12Z,15Z,18Z,21Z)-Tetracosahepta-2,6,9,12,15,18,21-enoyl- CoA <-> (6Z,9Z,12Z,15Z,18Z,21Z)-3-Hydroxytetracosahexa-6,9,12,15,18,21- enoyl-CoA  (intracellular)
   Genes: fadJ [SF2419] or fadB [SF3922]